Aminobenzoate degradation in Staphylococcus aureus (strain 04-02981)
Subsystem of Path2Models BMID000000142466, a genome-scale metabolic model of Staphylococcus aureus (strain 04-02981). It holds 2 reactions and 2 genes.
The model assigns no subsystems; reactions are grouped by the KEGG pathway of their KEGG reaction, so a group may be only a fragment of its pathway. Arrows are two-way because the pipeline did not curate directions.

1. 4-Nitrophenyl phosphate phosphohydrolase, EC 3.1.3.1, 3.1.3.2, 3.1.3.41
   H2O + 4-nitrophenyl phosphate <-> H(+) + 4-nitrophenolate + phosphate  (intracellular)
   Genes: SA2981_2566

2. Benzoyl phosphate phosphohydrolase, EC 3.6.1.7
   H2O + Benzoyl phosphate <-> 2 H(+) + benzoate + phosphate  (intracellular)
   Genes: SA2981_1358

Genes: SA2981_2566, SA2981_1358